Path2Models BMID000000140879: Glutathione metabolism
Organism: Wigglesworthia glossinidia brevipalpis
4 reactions and 3 genes.
The model assigns no subsystems; reactions are grouped by the KEGG pathway of their KEGG reaction, so a group may be only a fragment of its pathway. Arrows are two-way because the pipeline did not curate directions.

reaction | equation | compartment | EC | gene rule | PMID
MNXR2832_i: gamma-L-glutamyl-L-cysteine:glycine ligase (ADP-forming) | H(+) + glutathione + ADP + phosphate <-> glycine + ATP + L-gamma-glutamyl-L-cysteinate(1-) | intracellular | 6.3.2.3 | WGLp166 | -
MNXR32879_i: L-glutamate:L-cysteine gamma-ligase (ADP-forming) | H(+) + L-gamma-glutamyl-L-cysteinate(1-) + ADP + phosphate <-> ATP + L-cysteine zwitterion + L-glutamate | intracellular | 6.3.2.2 | WGLp247 | -
MNXR718_i: L-cysteinylglycine dipeptidase | H2O + L-cysteinylglycine <-> glycine + L-cysteine zwitterion | intracellular | 3.4.11.1, 3.4.11.2, 3.4.11.23, 3.4.13.-, 3.4.13.18, 3.4.13.3 | WGLp459 | -
MNXR15854_i: R04951 | H2O + R-S-Cysteinylglycine <-> S-alkyl-L-cysteine + glycine | intracellular | 3.4.11.1, 3.4.11.2, 3.4.11.23, 3.4.13.- | WGLp459 | -